lane122s000601_bin.10.s (franciscozorrilla/soil_auxo): Transport, Inner Membrane
Organism: an organism or community that the file does not name
107 reactions and 39 genes.
The model file names no subsystems; reactions are grouped by the subsystem or pathway that their identifiers have in BiGG, VMH, KEGG or MetaCyc, so a group may be only a fragment of its pathway.

1. 1,2 diacylglycerol transport via flipping (periplasm to cytoplasm, n-C14:0)
   1,2-Diacyl-sn-glycerol (ditetradecanoyl, n-C14:0) [periplasm] -> 1,2-Diacyl-sn-glycerol (ditetradecanoyl, n-C14:0) [cytosol]

2. 1,2 diacylglycerol transport via flipping (periplasm to cytoplasm, n-C16:0)
   1,2-Diacyl-sn-glycerol (dihexadecanoyl, n-C16:0) [periplasm] -> 1,2-Diacyl-sn-glycerol (dihexadecanoyl, n-C16:0) [cytosol]

3. 1,2 diacylglycerol transport via flipping (periplasm to cytoplasm, n-C18:0)
   1,2-Diacyl-sn-glycerol (dioctadecanoyl, n-C18:0) [periplasm] -> 1,2-Diacyl-sn-glycerol (dioctadecanoyl, n-C18:0) [cytosol]

4. 1,2 diacylglycerol transport via flipping (periplasm to cytoplasm, n-C18:1)
   1,2-Diacyl-sn-glycerol (dioctadec-11-enoyl, n-C18:1) [periplasm] -> 1,2-Diacyl-sn-glycerol (dioctadec-11-enoyl, n-C18:1) [cytosol]

5. 2-Acyl-sn-glycero-3-phosphoethanolamine (n-C18:1) transporter via facilitated diffusion (periplasm)
   2-Acyl-sn-glycero-3-phosphoethanolamine (n-C18:1) [periplasm] -> 2-Acyl-sn-glycero-3-phosphoethanolamine (n-C18:1) [cytosol]

6. 2-Acyl-sn-glycero-3-phosphoglycerol (n-C14:0) transporter via facilitated diffusion (periplasm)
   2-Acyl-sn-glycero-3-phosphoglycerol (n-C14:0) [periplasm] -> 2-Acyl-sn-glycero-3-phosphoglycerol (n-C14:0) [cytosol]

7. 2-Acyl-sn-glycero-3-phosphoglycerol (n-C16:0) transporter via facilitated diffusion (periplasm)
   2-Acyl-sn-glycero-3-phosphoglycerol (n-C16:0) [periplasm] -> 2-Acyl-sn-glycero-3-phosphoglycerol (n-C16:0) [cytosol]

8. 2-Acyl-sn-glycero-3-phosphoglycerol (n-C18:0) transporter via facilitated diffusion (periplasm)
   2-Acyl-sn-glycero-3-phosphoglycerol (n-C18:0) [periplasm] -> 2-Acyl-sn-glycero-3-phosphoglycerol (n-C18:0) [cytosol]

9. H+/Isovalerate symport (periplasm)
   3-Methylbutanoic acid [periplasm] + H+ [periplasm] -> 3-Methylbutanoic acid [cytosol] + H+ [cytosol]
   Genes: NODE_224_length_5852_cov_1_877056_7

10. 5-Dehydro-D-gluconate transport via proton symport, reversible (periplasm)
   5-Dehydro-D-gluconate [periplasm] + H+ [periplasm] -> 5-Dehydro-D-gluconate [cytosol] + H+ [cytosol]
   Genes: NODE_32_length_25294_cov_2_970456_8

11. Acetate reversible transport via proton symport (periplasm)
   Acetate [periplasm] + H+ [periplasm] -> Acetate [cytosol] + H+ [cytosol]
   Genes: NODE_224_length_5852_cov_1_877056_7

12. Na+/Acetate symport (periplasm)
   Acetate [periplasm] + Sodium [periplasm] -> Acetate [cytosol] + Sodium [cytosol]
   Genes: NODE_224_length_5852_cov_1_877056_7 or NODE_73_length_17507_cov_2_523580_14

13. Adenine transport via proton symport (reversible) (periplasm)
   Adenine [periplasm] + H+ [periplasm] -> Adenine [cytosol] + H+ [cytosol]
   Genes: NODE_16_length_33373_cov_2_367041_31

14. L-alanine transport via ABC system (periplasm)
   L-Alanine [periplasm] + ATP [cytosol] + H2O [cytosol] -> ADP [cytosol] + L-Alanine [cytosol] + H+ [cytosol] + Phosphate [cytosol]
   Genes: NODE_11_length_40454_cov_2_592838_14

15. Arginine/agmatine antiport (periplasm)
   Agmatine [cytosol] + L-Arginine [periplasm] <-> Agmatine [periplasm] + L-Arginine [cytosol]
   Genes: NODE_9_length_45825_cov_2_556768_47

16. L-aspartate transport via ABC system (periplasm), EC 3.6.3.21
   L-Aspartate [periplasm] + ATP [cytosol] + H2O [cytosol] -> ADP [cytosol] + L-Aspartate [cytosol] + H+ [cytosol] + Phosphate [cytosol]
   Genes: NODE_44_length_23251_cov_2_839001_17

17. Succinate:aspartate antiporter (periplasm)
   L-Aspartate [periplasm] + Succinate [cytosol] <-> L-Aspartate [cytosol] + Succinate [periplasm]
   Genes: NODE_95_length_13914_cov_2_465491_12

18. Succintate transport via proton symport (3 H) (periplasm)
   3 H+ [periplasm] + Succinate [periplasm] -> 3 H+ [cytosol] + Succinate [cytosol]
   Genes: NODE_95_length_13914_cov_2_465491_12

19. Succinate:fumarate antiporter (periplasm)
   Fumarate [periplasm] + Succinate [cytosol] <-> Fumarate [cytosol] + Succinate [periplasm]
   Genes: NODE_95_length_13914_cov_2_465491_12

20. Succinate:malate antiporter (periplasm)
   L-Malate [periplasm] + Succinate [cytosol] <-> L-Malate [cytosol] + Succinate [periplasm]
   Genes: NODE_95_length_13914_cov_2_465491_12

21. Succinate:D-tartrate antiporter (periplasm)
   Succinate [cytosol] + D-tartrate [periplasm] <-> Succinate [periplasm] + D-tartrate [cytosol]
   Genes: NODE_95_length_13914_cov_2_465491_12

22. Tartrate/succinate antiporter (periplasm)
   Succinate [cytosol] + L-tartrate [periplasm] <-> Succinate [periplasm] + L-tartrate [cytosol]
   Genes: NODE_37_length_24200_cov_2_587821_3

23. L-asparate transport via proton symport (3 H) (periplasm)
   L-Aspartate [periplasm] + 3 H+ [periplasm] -> L-Aspartate [cytosol] + 3 H+ [cytosol]
   Genes: NODE_95_length_13914_cov_2_465491_12

24. L-aspartate transport in via proton symport (periplasm)
   L-Aspartate [periplasm] + H+ [periplasm] -> L-Aspartate [cytosol] + H+ [cytosol]
   Genes: NODE_33_length_24723_cov_2_670900_11

25. Butyrate transport via proton symport, reversible (periplasm)
   Butyrate (n-C4:0) [periplasm] + H+ [periplasm] -> Butyrate (n-C4:0) [cytosol] + H+ [cytosol]
   Genes: NODE_224_length_5852_cov_1_877056_7

26. Butyrate transport via sodium symport (periplasm)
   Butyrate (n-C4:0) [periplasm] + Sodium [periplasm] -> Butyrate (n-C4:0) [cytosol] + Sodium [cytosol]
   Genes: NODE_224_length_5852_cov_1_877056_7

27. Benzoate transport in via proton symport (periplasm)
   Benzoate [periplasm] + H+ [periplasm] -> Benzoate [cytosol] + H+ [cytosol]

28. L-Cysteinylglycine (Cys-Gly) transport via ABC system (periplasm)
   ATP [cytosol] + Cys Gly [periplasm] + H2O [cytosol] -> ADP [cytosol] + Cys Gly [cytosol] + H+ [cytosol] + Phosphate [cytosol]

29. CO2 transporter via diffusion (periplasm)
   CO2 [periplasm] <-> CO2 [cytosol]
   Genes: none (spontaneous)

30. Copper transport via ABC system (periplasm), EC 3.6.3.4
   ATP [cytosol] + Copper [periplasm] + H2O [cytosol] -> ADP [cytosol] + Copper [cytosol] + H+ [cytosol] + Phosphate [cytosol]
   Genes: NODE_65_length_18128_cov_2_467564_1

31. L-cysteine export via facilitated transport
   L-Cysteine [cytosol] -> L-Cysteine [periplasm]
   Genes: NODE_235_length_5307_cov_2_225048_6

32. D-alanine transport via ABC peptide transporter
   D-Alanine [periplasm] + ATP [cytosol] + H2O [cytosol] -> ADP [cytosol] + D-Alanine [cytosol] + H+ [cytosol] + Phosphate [cytosol]

33. Ethanol reversible transport via diffusion (periplasm)
   Ethanol [periplasm] <-> Ethanol [cytosol]
   Genes: none (spontaneous)

34. Fatty-acid--CoA ligase (pentanoate / valerate transport via vectoral Co-A coupling)
   ATP [cytosol] + Coenzyme A [cytosol] + H+ [periplasm] + Pentanoate [periplasm] -> AMP [cytosol] + H+ [cytosol] + Diphosphate [cytosol] + Pentanoyl-CoA [cytosol]

35. Iron (III) transport via ABC system (GTP) (periplasm)
   Iron (Fe3+) [periplasm] + GTP [cytosol] + H2O [cytosol] -> Iron (Fe3+) [cytosol] + GDP [cytosol] + H+ [cytosol] + Phosphate [cytosol]
   Genes: NODE_114_length_12227_cov_3_154156_1

36. Enterochelin transport (secretion)
   Enterochelin [cytosol] + H+ [periplasm] -> Enterochelin [periplasm] + H+ [cytosol]

37. Fumarate transport via proton symport (3 H) (periplasm)
   Fumarate [periplasm] + 3 H+ [periplasm] -> Fumarate [cytosol] + 3 H+ [cytosol]
   Genes: NODE_95_length_13914_cov_2_465491_12

38. Sn-glycerol-3-phosphoethanolamine transport via ABC system (periplasm)
   ATP [cytosol] + Sn-Glycero-3-phosphoethanolamine [periplasm] + H2O [cytosol] -> ADP [cytosol] + Sn-Glycero-3-phosphoethanolamine [cytosol] + H+ [cytosol] + Phosphate [cytosol]

39. Sn-glycerol-3-phosphoglycerol transport via ABC system (periplasm)
   ATP [cytosol] + Glycerophosphoglycerol [periplasm] + H2O [cytosol] -> ADP [cytosol] + Glycerophosphoglycerol [cytosol] + H+ [cytosol] + Phosphate [cytosol]

40. D-gluconate transport via proton symport, reversible (periplasm)
   D-Gluconate [periplasm] + H+ [periplasm] -> D-Gluconate [cytosol] + H+ [cytosol]
   Genes: NODE_32_length_25294_cov_2_970456_8

41. L-glutamine transport via ABC system (periplasm), EC 3.6.3.21
   ATP [cytosol] + L-Glutamine [periplasm] + H2O [cytosol] -> ADP [cytosol] + L-Glutamine [cytosol] + H+ [cytosol] + Phosphate [cytosol]
   Genes: NODE_11_length_40454_cov_2_592838_15 or NODE_91_length_14234_cov_2_725366_12

42. Glutarate reversible transport via symport  periplasm
   Glutarate [periplasm] + H+ [periplasm] -> Glutarate [cytosol] + H+ [cytosol]

43. L-glutamate transport via ABC system (periplasm), EC 3.6.3.21
   ATP [cytosol] + L-Glutamate [periplasm] + H2O [cytosol] -> ADP [cytosol] + L-Glutamate [cytosol] + H+ [cytosol] + Phosphate [cytosol]
   Genes: NODE_44_length_23251_cov_2_839001_17

44. L-glutamate transport via proton symport, reversible (periplasm)
   L-Glutamate [periplasm] + H+ [periplasm] -> L-Glutamate [cytosol] + H+ [cytosol]
   Genes: NODE_33_length_24723_cov_2_670900_11

45. Sn-Glycerol 3-phosphate transport via ABC system (periplasm), EC 3.6.3.20
   ATP [cytosol] + Glycerol 3-phosphate [periplasm] + H2O [cytosol] -> ADP [cytosol] + Glycerol 3-phosphate [cytosol] + H+ [cytosol] + Phosphate [cytosol]

46. Glycerol transport via channel (periplasm)
   Glycerol [cytosol] <-> Glycerol [periplasm]
   Genes: none (spontaneous)

47. H2O transport via diffusion (periplasm)
   H2O [periplasm] <-> H2O [cytosol]
   Genes: NODE_104_length_13202_cov_2_569448_7 (can also be spontaneous)

48. L-idonate transport via proton symport, reversible (periplasm), EC 3.6.3
   H+ [periplasm] + L-Idonate [periplasm] -> H+ [cytosol] + L-Idonate [cytosol]
   Genes: NODE_32_length_25294_cov_2_970456_8

49. L-isoleucine transport via ABC system (periplasm)
   ATP [cytosol] + H2O [cytosol] + L-Isoleucine [periplasm] -> ADP [cytosol] + H+ [cytosol] + L-Isoleucine [cytosol] + Phosphate [cytosol]
   Genes: NODE_11_length_40454_cov_2_592838_14 or NODE_98_length_13752_cov_2_316856_9

50. Indole transport via proton symport, irreversible (periplasm)
   H+ [periplasm] + Indole [periplasm] -> H+ [cytosol] + Indole [cytosol]
   Genes: NODE_136_length_10869_cov_2_630282_4 or (NODE_136_length_10869_cov_2_630282_4 and NODE_136_length_10869_cov_2_630282_5) or (NODE_136_length_10869_cov_2_630282_4 and NODE_240_length_5001_cov_2_167953_3)

51. Na+/myo-inositol symporter (periplasm)
   Myo-Inositol [periplasm] + Sodium [periplasm] -> Myo-Inositol [cytosol] + Sodium [cytosol]
   Genes: NODE_171_length_8786_cov_1_835802_2

52. L-alanyl-D-glutamate transport in via proton symport (periplasm)
   L-alanine-D-glutamate [periplasm] + H+ [periplasm] -> L-alanine-D-glutamate [cytosol] + H+ [cytosol]
   Genes: NODE_29_length_27593_cov_2_296809_28

53. L-alanyl-L-glutamate transport in via proton symport (periplasm)
   L-alanine-L-glutamate [periplasm] + H+ [periplasm] -> L-alanine-L-glutamate [cytosol] + H+ [cytosol]
   Genes: NODE_29_length_27593_cov_2_296809_28

54. L-leucine transport via ABC system (periplasm)
   ATP [cytosol] + H2O [cytosol] + L-Leucine [periplasm] -> ADP [cytosol] + H+ [cytosol] + L-Leucine [cytosol] + Phosphate [cytosol]
   Genes: NODE_11_length_40454_cov_2_592838_14 or NODE_98_length_13752_cov_2_316856_9

55. Malate transport via proton symport (3 H) (periplasm)
   3 H+ [periplasm] + L-Malate [periplasm] -> 3 H+ [cytosol] + L-Malate [cytosol]
   Genes: NODE_95_length_13914_cov_2_465491_12

56. Methanol reversible transport via diffusion (periplasm)
   Methanol [periplasm] <-> Methanol [cytosol]
   Genes: none (spontaneous)

57. L-methionine transport via ABC system (periplasm)
   ATP [cytosol] + H2O [cytosol] + L-Methionine [periplasm] -> ADP [cytosol] + H+ [cytosol] + L-Methionine [cytosol] + Phosphate [cytosol]
   Genes: NODE_83_length_16203_cov_2_572926_2 or NODE_89_length_15070_cov_1_805109_7 or NODE_91_length_14234_cov_2_725366_12

58. Methanesulfonate transport via ABC system (periplasm)
   ATP [cytosol] + H2O [cytosol] + Methanesulfonate [periplasm] -> ADP [cytosol] + H+ [cytosol] + Methanesulfonate [cytosol] + Phosphate [cytosol]
   Genes: NODE_11_length_40454_cov_2_592838_15 or NODE_65_length_18128_cov_2_467564_1

59. Oxalate:Formate antiporter (periplasm)
   Formate [cytosol] + Oxalate [periplasm] <-> Formate [periplasm] + Oxalate [cytosol]

60. Phosphatidate transport via ABC system (n-C12:0, periplasm)
   ATP [cytosol] + H2O [cytosol] + 1,2-didodecanoyl-sn-glycerol 3-phosphate [cytosol] -> ADP [cytosol] + H+ [cytosol] + 1,2-didodecanoyl-sn-glycerol 3-phosphate [periplasm] + Phosphate [cytosol]
   Genes: NODE_110_length_12577_cov_2_587600_11 or NODE_69_length_17729_cov_2_354917_3

61. Phosphatidate transport via ABC system (n-C14:0, periplasm)
   ATP [cytosol] + H2O [cytosol] + 1,2-ditetradecanoyl-sn-glycerol 3-phosphate [cytosol] -> ADP [cytosol] + H+ [cytosol] + 1,2-ditetradecanoyl-sn-glycerol 3-phosphate [periplasm] + Phosphate [cytosol]
   Genes: NODE_110_length_12577_cov_2_587600_11 or NODE_69_length_17729_cov_2_354917_3

62. Phosphatidate transport via ABC system (n-C14:1, periplasm)
   ATP [cytosol] + H2O [cytosol] + 1,2-ditetradec-7-enoyl-sn-glycerol 3-phosphate [cytosol] -> ADP [cytosol] + H+ [cytosol] + 1,2-ditetradec-7-enoyl-sn-glycerol 3-phosphate [periplasm] + Phosphate [cytosol]
   Genes: NODE_110_length_12577_cov_2_587600_11 or NODE_69_length_17729_cov_2_354917_3

63. Phosphatidate transport via ABC system (n-C16:0, periplasm)
   ATP [cytosol] + H2O [cytosol] + 1,2-dihexadecanoyl-sn-glycerol 3-phosphate [cytosol] -> ADP [cytosol] + H+ [cytosol] + 1,2-dihexadecanoyl-sn-glycerol 3-phosphate [periplasm] + Phosphate [cytosol]
   Genes: NODE_110_length_12577_cov_2_587600_11 or NODE_69_length_17729_cov_2_354917_3

64. Phosphatidate transport via ABC system (n-C16:1, periplasm)
   ATP [cytosol] + H2O [cytosol] + 1,2-dihexadec-9-enoyl-sn-glycerol 3-phosphate [cytosol] -> ADP [cytosol] + H+ [cytosol] + 1,2-dihexadec-9-enoyl-sn-glycerol 3-phosphate [periplasm] + Phosphate [cytosol]
   Genes: NODE_110_length_12577_cov_2_587600_11 or NODE_69_length_17729_cov_2_354917_3

65. Phosphatidate transport via ABC system (n-C18:0, periplasm)
   ATP [cytosol] + H2O [cytosol] + 1,2-dioctadecanoyl-sn-glycerol 3-phosphate [cytosol] -> ADP [cytosol] + H+ [cytosol] + 1,2-dioctadecanoyl-sn-glycerol 3-phosphate [periplasm] + Phosphate [cytosol]
   Genes: NODE_110_length_12577_cov_2_587600_11 or NODE_69_length_17729_cov_2_354917_3

66. Phosphatidate transport via ABC system (n-C18:1, periplasm)
   ATP [cytosol] + H2O [cytosol] + 1,2-dioctadec-11-enoyl-sn-glycerol 3-phosphate [cytosol] -> ADP [cytosol] + H+ [cytosol] + 1,2-dioctadec-11-enoyl-sn-glycerol 3-phosphate [periplasm] + Phosphate [cytosol]
   Genes: NODE_110_length_12577_cov_2_587600_11 or NODE_69_length_17729_cov_2_354917_3

67. Phosphatidylethanolamine transport via ABC system (n-C12:0, periplasm)
   ATP [cytosol] + H2O [cytosol] + Phosphatidylethanolamine (didodecanoyl, n-C12:0) [cytosol] -> ADP [cytosol] + H+ [cytosol] + Phosphatidylethanolamine (didodecanoyl, n-C12:0) [periplasm] + Phosphate [cytosol]
   Genes: NODE_110_length_12577_cov_2_587600_11 or NODE_69_length_17729_cov_2_354917_3

68. Phosphatidylethanolamine transport via ABC system (n-C14:1, periplasm)
   ATP [cytosol] + H2O [cytosol] + Phosphatidylethanolamine (ditetradec-7-enoyl, n-C14:1) [cytosol] -> ADP [cytosol] + H+ [cytosol] + Phosphatidylethanolamine (ditetradec-7-enoyl, n-C14:1) [periplasm] + Phosphate [cytosol]
   Genes: NODE_110_length_12577_cov_2_587600_11 or NODE_69_length_17729_cov_2_354917_3

69. Phosphatidylethanolamine transport via ABC system (n-C16:1, periplasm)
   ATP [cytosol] + H2O [cytosol] + Phosphatidylethanolamine (dihexadec-9enoyl, n-C16:1) [cytosol] -> ADP [cytosol] + H+ [cytosol] + Phosphatidylethanolamine (dihexadec-9enoyl, n-C16:1) [periplasm] + Phosphate [cytosol]
   Genes: NODE_110_length_12577_cov_2_587600_11 or NODE_69_length_17729_cov_2_354917_3

70. Phosphatidylethanolamine transport via ABC system (n-C18:1, periplasm)
   ATP [cytosol] + H2O [cytosol] + Phosphatidylethanolamine (dioctadec-11-enoyl, n-C18:1) [cytosol] -> ADP [cytosol] + H+ [cytosol] + Phosphatidylethanolamine (dioctadec-11-enoyl, n-C18:1) [periplasm] + Phosphate [cytosol]
   Genes: NODE_110_length_12577_cov_2_587600_11 or NODE_69_length_17729_cov_2_354917_3

71. Phosphatidylglycerol transport via ABC system (n-C12:0, periplasm)
   ATP [cytosol] + H2O [cytosol] + Phosphatidylglycerol (didodecanoyl, n-C12:0) [cytosol] -> ADP [cytosol] + H+ [cytosol] + Phosphatidylglycerol (didodecanoyl, n-C12:0) [periplasm] + Phosphate [cytosol]
   Genes: NODE_110_length_12577_cov_2_587600_11 or NODE_69_length_17729_cov_2_354917_3

72. Phosphatidylglycerol transport via ABC system (n-C14:0, periplasm)
   ATP [cytosol] + H2O [cytosol] + Phosphatidylglycerol (ditetradecanoyl, n-C14:0) [cytosol] -> ADP [cytosol] + H+ [cytosol] + Phosphatidylglycerol (ditetradecanoyl, n-C14:0) [periplasm] + Phosphate [cytosol]
   Genes: NODE_110_length_12577_cov_2_587600_11 or NODE_69_length_17729_cov_2_354917_3

73. Phosphatidylglycerol transport via ABC system (n-C14:1, periplasm)
   ATP [cytosol] + H2O [cytosol] + Phosphatidylglycerol (ditetradec-7-enoyl, n-C14:1) [cytosol] -> ADP [cytosol] + H+ [cytosol] + Phosphatidylglycerol (ditetradec-7-enoyl, n-C14:1) [periplasm] + Phosphate [cytosol]
   Genes: NODE_110_length_12577_cov_2_587600_11 or NODE_69_length_17729_cov_2_354917_3

74. Phosphatidylglycerol transport via ABC system (n-C16:0, periplasm)
   ATP [cytosol] + H2O [cytosol] + Phosphatidylglycerol (dihexadecanoyl, n-C16:0) [cytosol] -> ADP [cytosol] + H+ [cytosol] + Phosphatidylglycerol (dihexadecanoyl, n-C16:0) [periplasm] + Phosphate [cytosol]
   Genes: NODE_110_length_12577_cov_2_587600_11 or NODE_69_length_17729_cov_2_354917_3

75. Phosphatidylglycerol transport via ABC system (n-C16:1, periplasm)
   ATP [cytosol] + H2O [cytosol] + Phosphatidylglycerol (dihexadec-9-enoyl, n-C16:1) [cytosol] -> ADP [cytosol] + H+ [cytosol] + Phosphatidylglycerol (dihexadec-9-enoyl, n-C16:1) [periplasm] + Phosphate [cytosol]
   Genes: NODE_110_length_12577_cov_2_587600_11 or NODE_69_length_17729_cov_2_354917_3

76. Phosphatidylglycerol transport via ABC system (n-C18:0, periplasm)
   ATP [cytosol] + H2O [cytosol] + Phosphatidylglycerol (dioctadecanoyl, n-C18:0) [cytosol] -> ADP [cytosol] + H+ [cytosol] + Phosphatidylglycerol (dioctadecanoyl, n-C18:0) [periplasm] + Phosphate [cytosol]
   Genes: NODE_110_length_12577_cov_2_587600_11 or NODE_69_length_17729_cov_2_354917_3

77. Phosphatidylglycerol transport via ABC system (n-C18:1, periplasm)
   ATP [cytosol] + H2O [cytosol] + Phosphatidylglycerol (dioctadec-11-enoyl, n-C18:1) [cytosol] -> ADP [cytosol] + H+ [cytosol] + Phosphatidylglycerol (dioctadec-11-enoyl, n-C18:1) [periplasm] + Phosphate [cytosol]
   Genes: NODE_110_length_12577_cov_2_587600_11 or NODE_69_length_17729_cov_2_354917_3

78. Phosphatidylglycerophosphate transport via ABC system (n-C12:0, periplasm)
   ATP [cytosol] + H2O [cytosol] + Phosphatidylglycerophosphate (didodecanoyl, n-C12:0) [cytosol] -> ADP [cytosol] + H+ [cytosol] + Phosphatidylglycerophosphate (didodecanoyl, n-C12:0) [periplasm] + Phosphate [cytosol]
   Genes: NODE_110_length_12577_cov_2_587600_11 or NODE_69_length_17729_cov_2_354917_3

79. Phosphatidylglycerophosphate transport via ABC system (n-C14:0, periplasm)
   ATP [cytosol] + H2O [cytosol] + Phosphatidylglycerophosphate (ditetradecanoyl, n-C14:0) [cytosol] -> ADP [cytosol] + H+ [cytosol] + Phosphatidylglycerophosphate (ditetradecanoyl, n-C14:0) [periplasm] + Phosphate [cytosol]
   Genes: NODE_110_length_12577_cov_2_587600_11 or NODE_69_length_17729_cov_2_354917_3

80. Phosphatidylglycerophosphate transport via ABC system (n-C14:1, periplasm)
   ATP [cytosol] + H2O [cytosol] + Phosphatidylglycerophosphate (ditetradec-7-enoyl, n-C14:1) [cytosol] -> ADP [cytosol] + H+ [cytosol] + Phosphatidylglycerophosphate (ditetradec-7-enoyl, n-C14:1) [periplasm] + Phosphate [cytosol]
   Genes: NODE_110_length_12577_cov_2_587600_11 or NODE_69_length_17729_cov_2_354917_3

81. Phosphatidylglycerophosphate transport via ABC system (n-C16:0, periplasm)
   ATP [cytosol] + H2O [cytosol] + Phosphatidylglycerophosphate (dihexadecanoyl, n-C16:0) [cytosol] -> ADP [cytosol] + H+ [cytosol] + Phosphatidylglycerophosphate (dihexadecanoyl, n-C16:0) [periplasm] + Phosphate [cytosol]
   Genes: NODE_110_length_12577_cov_2_587600_11 or NODE_69_length_17729_cov_2_354917_3

82. Phosphatidylglycerophosphate transport via ABC system (n-C16:1, periplasm)
   ATP [cytosol] + H2O [cytosol] + Phosphatidylglycerophosphate (dihexadec-9-enoyl, n-C16:1) [cytosol] -> ADP [cytosol] + H+ [cytosol] + Phosphatidylglycerophosphate (dihexadec-9-enoyl, n-C16:1) [periplasm] + Phosphate [cytosol]
   Genes: NODE_110_length_12577_cov_2_587600_11 or NODE_69_length_17729_cov_2_354917_3

83. Phosphatidylglycerophosphate transport via ABC system (n-C18:0, periplasm)
   ATP [cytosol] + H2O [cytosol] + Phosphatidylglycerophosphate (dioctadecanoyl, n-C18:0) [cytosol] -> ADP [cytosol] + H+ [cytosol] + Phosphatidylglycerophosphate (dioctadecanoyl, n-C18:0) [periplasm] + Phosphate [cytosol]
   Genes: NODE_110_length_12577_cov_2_587600_11 or NODE_69_length_17729_cov_2_354917_3

84. Phosphatidylglycerophosphate transport via ABC system (n-C18:1, periplasm)
   ATP [cytosol] + H2O [cytosol] + Phosphatidylglycerophosphate (dioctadec-11-enoyl, n-C18:1) [cytosol] -> ADP [cytosol] + H+ [cytosol] + Phosphatidylglycerophosphate (dioctadec-11-enoyl, n-C18:1) [periplasm] + Phosphate [cytosol]
   Genes: NODE_110_length_12577_cov_2_587600_11 or NODE_69_length_17729_cov_2_354917_3

85. H+/Propionate symporter (periplasm)
   H+ [periplasm] + Propionate (n-C3:0) [periplasm] -> H+ [cytosol] + Propionate (n-C3:0) [cytosol]
   Genes: NODE_224_length_5852_cov_1_877056_7

86. Na+/Propionate symporter (periplasm)
   Sodium [periplasm] + Propionate (n-C3:0) [periplasm] -> Sodium [cytosol] + Propionate (n-C3:0) [cytosol]
   Genes: NODE_224_length_5852_cov_1_877056_7 or NODE_81_length_16473_cov_3_007990_10

87. Putrescine transport via ABC system (periplasm), EC 3.6.3.31
   ATP [cytosol] + H2O [cytosol] + Putrescine [periplasm] -> ADP [cytosol] + H+ [cytosol] + Phosphate [cytosol] + Putrescine [cytosol]
   Genes: NODE_11_length_40454_cov_2_592838_15 or NODE_84_length_16132_cov_2_122765_18

88. Pyruvate reversible transport via proton symport (periplasm)
   H+ [periplasm] + Pyruvate [periplasm] -> H+ [cytosol] + Pyruvate [cytosol]
   Genes: NODE_224_length_5852_cov_1_877056_7

89. Pyruvate transport via sodium symport
   Sodium [periplasm] + Pyruvate [periplasm] -> Sodium [cytosol] + Pyruvate [cytosol]
   Genes: NODE_224_length_5852_cov_1_877056_7

90. Salmochelin S4 transport via ABC system periplasm
   ATP [cytosol] + H2O [cytosol] + Salmochelin-S4 [cytosol] -> ADP [cytosol] + H+ [cytosol] + Phosphate [cytosol] + Salmochelin-S4 [periplasm]

91. L-serine via sodium symport (periplasm)
   Sodium [periplasm] + L-Serine [periplasm] -> Sodium [cytosol] + L-Serine [cytosol]
   Genes: NODE_13_length_37964_cov_2_983609_30

92. Sulfite transport via ABC system (periplasm)
   ATP [cytosol] + H2O [cytosol] + Sulfite [periplasm] -> ADP [cytosol] + H+ [cytosol] + Phosphate [cytosol] + Sulfite [cytosol]
   Genes: NODE_83_length_16203_cov_2_572926_2

93. Spermidine transport via ABC system (periplasm), EC 3.6.3.31
   ATP [cytosol] + H2O [cytosol] + Spermidine [periplasm] -> ADP [cytosol] + H+ [cytosol] + Phosphate [cytosol] + Spermidine [cytosol]
   Genes: NODE_11_length_40454_cov_2_592838_15 or NODE_84_length_16132_cov_2_122765_18

94. D-tartrate transport via proton symport (3 H) (periplasm)
   3 H+ [periplasm] + D-tartrate [periplasm] -> 3 H+ [cytosol] + D-tartrate [cytosol]
   Genes: NODE_95_length_13914_cov_2_465491_12

95. Taurine transport via ABC system (periplasm), EC 3.6.3.36
   ATP [cytosol] + H2O [cytosol] + Taurine [periplasm] -> ADP [cytosol] + H+ [cytosol] + Phosphate [cytosol] + Taurine [cytosol]
   Genes: NODE_52_length_20352_cov_2_115314_15

96. L-valine transport via ABC system (periplasm)
   ATP [cytosol] + H2O [cytosol] + L-Valine [periplasm] -> ADP [cytosol] + H+ [cytosol] + Phosphate [cytosol] + L-Valine [cytosol]
   Genes: NODE_11_length_40454_cov_2_592838_14 or NODE_98_length_13752_cov_2_316856_9

97. Xanthine reversible transport (periplasm)
   Xanthine [periplasm] <-> Xanthine [cytosol]

98. D-xylose transport in via proton symport (periplasm)
   H+ [periplasm] + D-Xylose [periplasm] -> H+ [cytosol] + D-Xylose [cytosol]
   Genes: NODE_3_length_58399_cov_2_260005_20

99. Cadmium (Cd+2) transport out via proton antiport (periplasm)
   Cadmium [cytosol] + H+ [periplasm] + Potassium [periplasm] -> Cadmium [periplasm] + H+ [cytosol] + Potassium [cytosol]
   Genes: (NODE_152_length_9921_cov_2_128302_5 and NODE_227_length_5550_cov_2_793532_3) or (NODE_107_length_13169_cov_2_486175_10 and NODE_107_length_13169_cov_2_486175_9 and NODE_4_length_54354_cov_2_656945_40) or (NODE_152_length_9921_cov_2_128302_5 and NODE_227_length_5550_cov_2_793532_3 and NODE_9_length_45825_cov_2_556768_46) or (NODE_107_length_13169_cov_2_486175_10 and NODE_107_length_13169_cov_2_486175_9 and NODE_4_length_54354_cov_2_656945_40 and NODE_9_length_45825_cov_2_556768_46)

100. Ammonium transport out via K+ antiport (periplasm)
   Potassium [cytosol] + Ammonium [periplasm] -> Potassium [periplasm] + Ammonium [cytosol]
   Genes: NODE_123_length_11584_cov_2_349613_2

101. Cobalt transport out via proton antiporter (periplasm)
   Co2+ [cytosol] + H+ [periplasm] + Potassium [periplasm] -> Co2+ [periplasm] + H+ [cytosol] + Potassium [cytosol]
   Genes: (NODE_152_length_9921_cov_2_128302_5 and NODE_227_length_5550_cov_2_793532_3) or (NODE_107_length_13169_cov_2_486175_10 and NODE_107_length_13169_cov_2_486175_9 and NODE_4_length_54354_cov_2_656945_40) or (NODE_152_length_9921_cov_2_128302_5 and NODE_227_length_5550_cov_2_793532_3 and NODE_9_length_45825_cov_2_556768_46) or (NODE_107_length_13169_cov_2_486175_10 and NODE_107_length_13169_cov_2_486175_9 and NODE_4_length_54354_cov_2_656945_40 and NODE_9_length_45825_cov_2_556768_46)

102. Iron(II) transport out via antiport (periplasm)
   Fe2+ [cytosol] + H+ [periplasm] + Potassium [periplasm] -> Fe2+ [periplasm] + H+ [cytosol] + Potassium [cytosol]
   Genes: (NODE_152_length_9921_cov_2_128302_5 and NODE_227_length_5550_cov_2_793532_3) or (NODE_107_length_13169_cov_2_486175_10 and NODE_107_length_13169_cov_2_486175_9 and NODE_4_length_54354_cov_2_656945_40) or (NODE_152_length_9921_cov_2_128302_5 and NODE_227_length_5550_cov_2_793532_3 and NODE_9_length_45825_cov_2_556768_46) or (NODE_107_length_13169_cov_2_486175_10 and NODE_107_length_13169_cov_2_486175_9 and NODE_4_length_54354_cov_2_656945_40 and NODE_9_length_45825_cov_2_556768_46)

103. Iron (II) transport via ABC system (GTP) (periplasm)
   Fe2+ [periplasm] + GTP [cytosol] + H2O [cytosol] -> Fe2+ [cytosol] + GDP [cytosol] + H+ [cytosol] + Phosphate [cytosol]
   Genes: NODE_114_length_12227_cov_3_154156_1

104. Nickel transport out via antiport (periplasm)
   H+ [periplasm] + Potassium [periplasm] + Nickel [cytosol] -> H+ [cytosol] + Potassium [cytosol] + Nickel [periplasm]
   Genes: (NODE_152_length_9921_cov_2_128302_5 and NODE_227_length_5550_cov_2_793532_3) or (NODE_107_length_13169_cov_2_486175_10 and NODE_107_length_13169_cov_2_486175_9 and NODE_4_length_54354_cov_2_656945_40) or (NODE_152_length_9921_cov_2_128302_5 and NODE_227_length_5550_cov_2_793532_3 and NODE_9_length_45825_cov_2_556768_46) or (NODE_107_length_13169_cov_2_486175_10 and NODE_107_length_13169_cov_2_486175_9 and NODE_4_length_54354_cov_2_656945_40 and NODE_9_length_45825_cov_2_556768_46)

105. Zinc transport out via antiport (periplasm)
   H+ [periplasm] + Potassium [periplasm] + Zinc [cytosol] -> H+ [cytosol] + Potassium [cytosol] + Zinc [periplasm]
   Genes: (NODE_152_length_9921_cov_2_128302_5 and NODE_227_length_5550_cov_2_793532_3) or (NODE_107_length_13169_cov_2_486175_10 and NODE_107_length_13169_cov_2_486175_9 and NODE_4_length_54354_cov_2_656945_40) or (NODE_152_length_9921_cov_2_128302_5 and NODE_227_length_5550_cov_2_793532_3 and NODE_9_length_45825_cov_2_556768_46) or (NODE_107_length_13169_cov_2_486175_10 and NODE_107_length_13169_cov_2_486175_9 and NODE_4_length_54354_cov_2_656945_40 and NODE_9_length_45825_cov_2_556768_46)

106. Chromate transport via ABC system (periplasm)
   ATP [cytosol] + Chromate [periplasm] + H2O [cytosol] -> ADP [cytosol] + Chromate [cytosol] + H+ [cytosol] + Phosphate [cytosol]
   Genes: NODE_83_length_16203_cov_2_572926_2

107. Chromate transport out via proton antiport (cytoplasm to periplasm)
   Chromate [cytosol] + H+ [periplasm] -> Chromate [periplasm] + H+ [cytosol]
   Genes: NODE_12_length_38884_cov_2_563764_26

Genes: NODE_224_length_5852_cov_1_877056_7, NODE_32_length_25294_cov_2_970456_8, NODE_73_length_17507_cov_2_523580_14, NODE_16_length_33373_cov_2_367041_31, NODE_11_length_40454_cov_2_592838_14, NODE_9_length_45825_cov_2_556768_47, NODE_44_length_23251_cov_2_839001_17, NODE_95_length_13914_cov_2_465491_12, NODE_33_length_24723_cov_2_670900_11, NODE_152_length_9921_cov_2_128302_5, NODE_227_length_5550_cov_2_793532_3, NODE_107_length_13169_cov_2_486175_10, NODE_107_length_13169_cov_2_486175_9, NODE_4_length_54354_cov_2_656945_40, NODE_9_length_45825_cov_2_556768_46, NODE_83_length_16203_cov_2_572926_2, NODE_12_length_38884_cov_2_563764_26, NODE_65_length_18128_cov_2_467564_1, NODE_235_length_5307_cov_2_225048_6, NODE_114_length_12227_cov_3_154156_1, NODE_11_length_40454_cov_2_592838_15, NODE_91_length_14234_cov_2_725366_12, NODE_104_length_13202_cov_2_569448_7, NODE_98_length_13752_cov_2_316856_9, NODE_136_length_10869_cov_2_630282_4, NODE_136_length_10869_cov_2_630282_5, NODE_240_length_5001_cov_2_167953_3, NODE_171_length_8786_cov_1_835802_2, NODE_29_length_27593_cov_2_296809_28, NODE_89_length_15070_cov_1_805109_7, NODE_123_length_11584_cov_2_349613_2, NODE_110_length_12577_cov_2_587600_11, NODE_69_length_17729_cov_2_354917_3, NODE_81_length_16473_cov_3_007990_10, NODE_84_length_16132_cov_2_122765_18, NODE_13_length_37964_cov_2_983609_30, NODE_37_length_24200_cov_2_587821_3, NODE_52_length_20352_cov_2_115314_15, NODE_3_length_58399_cov_2_260005_20